Transport in an organism or community that the file does not name
Subsystem of E. coli iJR904 (bioasp/meneco-pp), a genome-scale metabolic model of an organism or community that the file does not name. It holds 9 reactions.
The model file names no subsystems; reactions are grouped by the subsystem or pathway that their identifiers have in BiGG, VMH, KEGG or MetaCyc, so a group may be only a fragment of its pathway.

- Adenosine [periplasm] + H+ [periplasm] ⇌ H+ [cytosol] + Adenosine [cytosol]. ADNt2rpp, no gene assigned.
- lac-D [extraorganism] ⇌ lac-D [periplasm]. D-LACtex, no gene assigned.
- H+ [periplasm] + lac-D [periplasm] ⇌ H+ [cytosol] + lac-D [cytosol]. D-LACt2pp, no gene assigned.
- Ubiquinone-8 [cytosol] + Periplasmic protein disulfide isomerase I (reduced) [periplasm] → Periplasmic protein disulfide isomerase I (oxidized) [periplasm] + Ubiquinol-8 [cytosol]. DsbA protein reoxidation reaction (aerobic), no gene assigned.
- Menaquinone 8 [cytosol] + Periplasmic protein disulfide isomerase I (reduced) [periplasm] → Periplasmic protein disulfide isomerase I (oxidized) [periplasm] + Menaquinol 8 [cytosol]. DsbA protein reoxidation reaction (anaerobic), no gene assigned.
- glc-D [extraorganism] → glc-D [periplasm]. GLCtexi, no gene assigned.
- H+ [periplasm] + Inosine [periplasm] ⇌ H+ [cytosol] + Inosine [cytosol]. INSt2rpp, no gene assigned.
- lac-L [extraorganism] ⇌ lac-L [periplasm]. L-LACtex, no gene assigned.
- H+ [periplasm] + lac-L [periplasm] ⇌ H+ [cytosol] + lac-L [cytosol]. L-LACt2rpp, no gene assigned.